# De Novo Triacylglycerol Biosynthesis TG(i-22:0/a-13:0/i-15:0) (SMP0107891, PW108932)

Organism: Rattus norvegicus
Category: Metabolic

## Summary
A triglyceride (TG, triacylglycerol, TAG, or triacylglyceride) is an ester derived from glycerol and three fatty acids. Triglycerides are the main constituents of body fat in humans and other animals, as well as vegetable fat. They are also present in the blood to enable the bidirectional transference of adipose fat and blood glucose from the liver, and are a major component of human skin oils (Wikipedia). De novo biosynthesis of triglycerides is also known as the phosphatidic acid pathway, and it is mainly associated with the liver and adipose tissue. All membrane-localized enzymes are coloured dark green in the image. First, dihydroxyacetone phosphate (or glycerone phosphate) from glycolysis is used by the cytosolic enzyme glycerol-3-phosphate dehydrogenase [NAD(+)] to synthesize sn-glycerol 3-phosphate. Second, the mitochondrial outer membrane enzyme glycerol-3-phosphate acyltransferase esterifies an acyl-group to the sn-1 position of sn-glycerol 3-phosphate to form 1-acyl-sn-glycerol 3-phosphate (lysophosphatidic acid or LPA). The next three steps are localized to the endoplasmic reticulum membrane. The enzyme 1-acyl-sn-glycerol-3-phosphate acyltransferase converts LPA into phosphatidic acid (1,2-diacyl-sn-glycerol 3-phosphate) by esterifying an acyl-group to the sn-2 position of the glycerol backbone. Next, magnesium-dependent phosphatidate phosphatase catalyzes the conversion of phosphatidic acid into diacylglycerol. Last, the enzyme diacylglycerol O-acyltransferase synthesizes triacylglycerol from diacylglycerol and a fatty acyl-CoA.

## Proteins
Glycerol-3-phosphate dehydrogenase [NAD(+)] (Gpd1l, D3ZAP9); Glycerol-3-phosphate acyltransferase 2, mitochondrial (Gpat2, D3ZI76); 1-acylglycerol-3-phosphate O-acyltransferase 1; Lipin 2; Diacylglycerol O-acyltransferase 1 (Dgat1, Q9ERM3)

## Metabolites
Anteisotridecanoyl-CoA; Coenzyme A; DG(i-22:0/a-13:0/0:0); Dihydroxyacetone phosphate; Glycerol 3-phosphate; Hydrogen Ion; Isodocosanoyl-CoA; Isopentadecanoyl-CoA; LPA(i-22:0/0:0); NAD; NADH; PA(i-22:0/a-13:0); Phosphate; TG(i-22:0/a-13:0/i-15:0); Water

## Reactions
1. NADH + Dihydroxyacetone phosphate + Hydrogen Ion => NAD + Glycerol 3-phosphate; enzyme: Glycerol-3-phosphate dehydrogenase [NAD(+)], cytoplasmic (Gpd1l)
2. Isodocosanoyl-CoA + Glycerol 3-phosphate => Coenzyme A + LPA(i-22:0/0:0); enzyme: Glycerol-3-phosphate acyltransferase 2, mitochondrial (Gpat2)
3. Transport: LPA(i-22:0/0:0) [Mitochondrial Outer Membrane] => LPA(i-22:0/0:0) [Endoplasmic Reticulum Membrane]
4. Anteisotridecanoyl-CoA + LPA(i-22:0/0:0) => Coenzyme A + PA(i-22:0/a-13:0); enzyme: 1-acylglycerol-3-phosphate O-acyltransferase 1
5. PA(i-22:0/a-13:0) + Water => DG(i-22:0/a-13:0/0:0) + Phosphate; enzyme: Lipin 2
6. Isopentadecanoyl-CoA + DG(i-22:0/a-13:0/0:0) => Coenzyme A + TG(i-22:0/a-13:0/i-15:0); enzyme: Diacylglycerol O-acyltransferase (Dgat1)

## Linked pathways
Glycolysis via Dihydroxyacetone phosphate